1261061.4 (emmamglass/bacterialvaginosis_interactions): Pyrimidine metabolism
Organism: Gardnerella pickettii JCP7719
34 reactions and 34 genes.
The model file names no subsystems; reactions are grouped by the subsystem or pathway that their identifiers have in BiGG, VMH, KEGG or MetaCyc, so a group may be only a fragment of its pathway.
The model names genes by KEGG entries, such as gvg:HMPREF0421_20757. These are probably homologs, not this organism's own genes.

reaction | equation | compartment | EC | gene rule | PMID
CARBPSYN-RXN | L-Glutamine + H2CO3 + H2O + 2 ATP => Carbamoylphosphate + 2 ADP + Phosphate + L-Glutamate + 2 H+ | cytosol | 6.3.5.5 | gvg:HMPREF0421_20757 or gvg:HMPREF0421_20758 or haxi:HAALTHF_04080n | -
ASPCARBTRANS-RXN | L-Aspartate + Carbamoylphosphate => Phosphate + H+ + N-Carbamoyl-L-aspartate | cytosol | 2.1.3.2 | gvg:HMPREF0421_20748 | -
Dihydroorotase | N-Carbamoyl-L-aspartate + H+ <=> H2O + S-Dihydroorotate | cytosol | 3.5.2.3 | gvg:HMPREF0421_20749 | -
(S)-dihydroorotate:quinone oxidoreductase | S-Dihydroorotate + Chinone <=> Orotate + Quinol | cytosol | 1.3.5.2 | gvh:HMPREF9231_1161 | -
OPRT | PPi + H+ + Orotidylic acid <=> PRPP + Orotate | cytosol | 2.4.2.10 | gva:HMPREF0424_0921 or bla:BLA_0674 | -
UMP diphosphorylase | Uracil + PRPP => PPi + H+ + UMP | cytosol | 2.4.2.9 | gvg:HMPREF0421_20089 | -
Ump Kinase | ATP + H+ + UMP <=> ADP + UDP | cytosol | 2.7.4.14, 2.7.4.22, 2.7.4.4 | oek:FFI11_013145 or gvg:HMPREF0421_20809 | -
Rxnqt-4150 | H2O + UMP => Phosphate + Uridine | cytosol | 3.1.3.5 | bih:BIP78_1623 | -
Uridine:Phosphate Alpha-D-Ribosyltransferase | Uridine + Phosphate <=> Uracil + Ribose 1-phosphate | cytosol | 2.4.2.2, 2.4.2.3 | atm:ANT_25940 | -
deoxyuridine:orthophosphate 2-deoxy-D-ribosyltransferase | Deoxyuridine + Phosphate <=> Uracil + deoxyribose-1-phosphate | cytosol | 2.4.2.1, 2.4.2.23, 2.4.2.3 | atm:ANT_25940 | -
dUTP:uridine 5'-phosphotransferase | Uridine + dUTP <=> H+ + UMP + dUDP | cytosol | 2.7.1.48 | - | -
dTTP:uridine 5'-phosphotransferase | Uridine + TTP <=> H+ + UMP + dTDP | cytosol | 2.7.1.48 | - | -
Thymidylate Kinase | dTMP + ATP + H+ <=> dTDP + ADP | cytosol | 2.7.4.12, 2.7.4.13, 2.7.4.9 | gvg:HMPREF0421_20269 | -
2'-Deoxyuridine 5'-diphosphate:oxidized-thioredoxin | UDP + trdrd <=> dUDP + trdox + H2O | cytosol | 1.17.4.1 | mev:Metev_0772 or jpo:G7058_09485 or gvg:HMPREF0421_21332 or gvg:HMPREF0421_21333 | -
ATP:dUMP phosphotransferase | dUMP + ATP + H+ <=> ADP + dUDP | cytosol | 2.7.4.4, 2.7.4.9 | gvg:HMPREF0421_20269 | -
2'-Deoxycytidine diphosphate:oxidized-thioredoxin 2'-oxidoreductase | CDP + trdrd <=> dCDP + H2O + trdox | cytosol | 1.17.4.1 | mev:Metev_0772 or jpo:G7058_09485 or gvg:HMPREF0421_21332 or gvg:HMPREF0421_21333 | -
Cytidylate Kinase | dCMP + ATP + H+ <=> ADP + dCDP | cytosol | 2.7.4.14, 2.7.4.25 | oek:FFI11_013145 | -
Thioredoxin Reductase (Nadph) | NADPH + H+ + trdox <=> NADP + trdrd | cytosol | 1.6.4.5, 1.8.1.9 | cmr:Cycma_1744 or psyh:D0S48_18060 or tsm:ASU32_13775 or gvg:HMPREF0421_20118 | -
(S)-Dihydroorotate:Nad+ Oxidoreductase | NAD + S-Dihydroorotate <=> NADH + H+ + Orotate | cytosol | 1.3.1.14, 1.3.3.2 | gvg:HMPREF0421_20752 | -
ODCase | Orotidylic acid + H+ => CO2 + UMP | cytosol | 4.1.1.23 | gvg:HMPREF0421_20759 or gvg:HMPREF0421_20750 | -
Dctp Deaminase | dCTP + H2O + H+ <=> NH3 + dUTP | cytosol | 3.5.4.13 | gvh:HMPREF9231_0072 | -
Dutp Pyrophosphatase | dUTP + H2O => PPi + 2 H+ + dUMP | cytosol | 3.6.1.19, 3.6.1.23 | gvg:HMPREF0421_20624 or gvh:HMPREF9231_1158 or cst:CLOST_0588 | -
5,10-Methylenetetrahydrofolate:dUMP C-methyltransferase | 5-10-Methylenetetrahydrofolate + dUMP => dTMP + Dihydrofolate | cytosol | 2.1.1.45 | gvg:HMPREF0421_20547 | -
5'-nucleotidase (dTMP) | H2O + dTMP => Thymidine + Phosphate | cytosol | 3.1.3.35, 3.1.3.5 | bih:BIP78_1623 | -
5'-Nucleotidase (Dump) | H2O + dUMP => Phosphate + Deoxyuridine | cytosol | 3.1.3.5 | bih:BIP78_1623 | -
Cytidylate Kinase | ATP + CMP + H+ <=> ADP + CDP | cytosol | 2.7.4.14, 2.7.4.25 | oek:FFI11_013145 | -
5'-Nucleotidase (Dcmp) | H2O + dCMP => Deoxycytidine + Phosphate | cytosol | 3.1.3.-, 3.1.3.5 | bih:BIP78_1623 | -
Cytidine-5'-Monophosphate Phosphohydrolase | H2O + CMP => Cytidine + Phosphate | cytosol | 3.1.3.5, 3.1.3.91 | bih:BIP78_1623 | -
Cytidine-5'-Monophosphate Phosphoribohydrolase | H2O + CMP <=> Cytosine + alpha-D-Ribose 5-phosphate | cytosol | 3.2.2.10 | fpp:FPB0191_02241 | -
P1,P4-Bis(5'-Uridyl)-Tetraphosphate Uridylohydrolase | UppppU + H2O => UTP + H+ + UMP | cytosol | 3.6.1.17 | pas:Pars_2202 | -
CTP synthase | UTP + H2O + ATP + L-Glutamine => ADP + Phosphate + L-Glutamate + CTP + 2 H+ | cytosol | 6.3.4.2 | gvg:HMPREF0421_21084 | -
CTP aminohydrolase | H2O + CTP + H+ <=> NH3 + UTP | cytosol | 3.5.4.13 | gvh:HMPREF9231_0072 | -
Utp:Ammonia Ligase (Adp-Forming) | ATP + NH3 + UTP => ADP + Phosphate + CTP + 2 H+ | cytosol | 6.3.4.2 | gvg:HMPREF0421_21084 | -
ATP:pseudouridine 5'-phosphotransferase | Pseudouridine + ATP <=> Pseudouridine 5'-phosphate + ADP + H+ | cytosol | 2.7.1.83 | gvg:HMPREF0421_21148 | -

Genes: mev:Metev_0772, jpo:G7058_09485, gvg:HMPREF0421_21332, gvg:HMPREF0421_21333, gvg:HMPREF0421_20757, gvg:HMPREF0421_20758, haxi:HAALTHF_04080n, gvg:HMPREF0421_20759, gvg:HMPREF0421_20750, cmr:Cycma_1744, psyh:D0S48_18060, tsm:ASU32_13775, gvg:HMPREF0421_20118, gvh:HMPREF9231_1161, gvg:HMPREF0421_20269, gva:HMPREF0424_0921, bla:BLA_0674, gvg:HMPREF0421_20749, atm:ANT_25940, gvg:HMPREF0421_21084, gvg:HMPREF0421_20624, gvh:HMPREF9231_1158, cst:CLOST_0588, gvg:HMPREF0421_20752, gvh:HMPREF9231_0072, gvg:HMPREF0421_20089, oek:FFI11_013145, gvg:HMPREF0421_20809, gvg:HMPREF0421_20547, gvg:HMPREF0421_20748, bih:BIP78_1623, fpp:FPB0191_02241, pas:Pars_2202, gvg:HMPREF0421_21148